One subsystem of AGORA2 Enorma massiliensis phI, a genome-scale metabolic model of Enorma massiliensis phI, version 2.01: 6 reactions and 3 genes.

1. aconitase (half-reaction A, Citrate hydro-lyase), EC 4.2.1.3
   Citrate <-> cis-Aconitate + Water  (cytosol)
   Genes: acnA

2. aconitase (half-reaction B, Isocitrate hydro-lyase), EC 4.2.1.3
   cis-Aconitate + Water <-> Isocitrate  (cytosol)
   Genes: acnA

3. fumarate reductase, EC 1.3.99.1
   2-Demethylmenaquinol 8 + Fumarate -> 2-Demethylmenaquinone 8 + Succinate  (cytosol)

4. fumarate reductase, EC 1.3.99.1
   Fumarate + Ubiquinol-8 -> Ubiquinone-8 + Succinate  (cytosol)

5. Oxaloacetate synthase, reversible, EC 2.3.3.1, 2.3.3.3, 4.1.3.7
   Citrate + Coenzyme A + proton <-> Acetyl-CoA + Water + Oxaloacetate  (cytosol)
   Genes: HGEM_RS09210

6. phosphoenolpyruvate carboxykinase, EC 4.1.1.49
   ATP + Oxaloacetate -> ADP + Carbon dioxide + Phosphoenolpyruvate  (cytosol)
   Genes: pckA

Subsystem: Citric acid cycle